Pathway: Galactose metabolism - Listeria monocytogenes J1816 (serotype 4b)
KEGG pathway lmoj00052
Organism: Listeria monocytogenes J1816 (serotype 4b) (Prokaryotes > Bacteria > Bacilli > Listeria)
Genes are placed on KEGG's reference pathway by orthology. The organism may not use every step.
Class: Metabolism > Carbohydrate metabolism

## Galactose degradation, Leloir pathway, galactose => alpha-D-glucose-1P (module M00632, partly present)
1) D-Galactose <=> alpha-D-Galactose (R10619, EC 5.1.3.3). Catalysed by aldose 1-epimerase: LM220_14197.
2) alpha-D-Galactose => alpha-D-Galactose 1-phosphate. Reaction R01092. No gene is listed for this step.
3) alpha-D-Galactose 1-phosphate + UDP-glucose <=> UDP-alpha-D-galactose + D-Glucose 1-phosphate. Reaction R00955. No gene is listed for this step.
4) UDP-alpha-D-galactose <=> UDP-glucose. UDP-glucose <=> UDP-alpha-D-galactose (R00291, EC 5.1.3.2). Catalysed by UDP-glucose 4-epimerase: LM220_14202.

## Further reactions
- D-Tagatose 6-phosphate <=> D-Tagatose 1,6-bisphosphate. D-Tagatose 6-phosphate + ATP <=> D-Tagatose 1,6-bisphosphate + ADP (R03236, EC 2.7.1.11). Catalysed by 6-phosphofructokinase 1: LM220_12162.
- D-Tagatose 1,6-bisphosphate <=> Glycerone phosphate + D-Glyceraldehyde 3-phosphate (R01069, EC 4.1.2.40). Catalysed by tagatose 1,6-diphosphate aldolase: LM220_07167.
- D-Tagatose 6-phosphate <=> D-Tagatose 1,6-bisphosphate. CTP + D-Tagatose 6-phosphate <=> CDP + D-Tagatose 1,6-bisphosphate (R03237, EC 2.7.1.11). Catalysed by 6-phosphofructokinase 1: LM220_12162.
- D-Tagatose 6-phosphate <=> D-Tagatose 1,6-bisphosphate. UTP + D-Tagatose 6-phosphate <=> UDP + D-Tagatose 1,6-bisphosphate (R03238, EC 2.7.1.11). Catalysed by 6-phosphofructokinase 1: LM220_12162.
- D-Tagatose 6-phosphate <=> D-Tagatose 1,6-bisphosphate. ITP + D-Tagatose 6-phosphate <=> IDP + D-Tagatose 1,6-bisphosphate (R03239, EC 2.7.1.11). Catalysed by 6-phosphofructokinase 1: LM220_12162.
- Galactitol => Galactitol 1-phosphate. Galactitol + Protein N(pi)-phospho-L-histidine <=> Galactitol 1-phosphate + Protein histidine (R05570, EC 2.7.1.200). Catalysed by galactitol PTS system EIIA component: LM220_02842, LM220_03047, LM220_06932; galactitol PTS system EIIB component: LM220_02837, LM220_03042, LM220_06962; galactitol PTS system EIIC component: gatC (LM220_02832), LM220_06967, LM220_20495.
- alpha-D-Glucose <=> alpha-D-Glucose 6-phosphate. ATP + alpha-D-Glucose <=> ADP + alpha-D-Glucose 6-phosphate (R01786, EC 2.7.1.2). Catalysed by glucokinase: LM220_19380.
- Sucrose => D-Glucose + D-Fructose. Sucrose + H2O <=> D-Fructose + D-Glucose (R00801, EC 3.2.1.10, 3.2.1.20). Catalysed by oligo-1,6-glucosidase: LM220_01532, LM220_22305; alpha-glucosidase: LM220_22300.
- D-Glucose 1-phosphate <=> UDP-glucose. UTP + D-Glucose 1-phosphate <=> Diphosphate + UDP-glucose (R00289, EC 2.7.7.9). Catalysed by UTP--glucose-1-phosphate uridylyltransferase: LM220_18765.
- D-Glucose 1-phosphate <=> alpha-D-Glucose 6-phosphate (R00959, EC 5.4.2.2). Catalysed by phosphoglucomutase: LM220_14192.
